One subsystem of The Consensus Genome-Scale Metabolic Model of Yeast (hongzhonglu/digital_cell_course), a genome-scale metabolic model of Saccharomyces cerevisiae S288C: 4 reactions and 2 genes.

1. H+ transport, mitochondrion-mitochondrial membrane
   H+ [mitochondrion] <-> H+ [mitochondrial membrane]
   MetaNetX MNXR100765

2. glycerol 3-phosphate transport, mitochondrion-mitochondrial membrane
   glycerol 3-phosphate [mitochondrion] <-> glycerol 3-phosphate [mitochondrial membrane]
   MetaNetX MNXR100308

3. phosphate transport, mitochondrion-mitochondrial membrane
   phosphate [mitochondrion] <-> phosphate [mitochondrial membrane]
   Genes: PIC2 or MIR1
   MetaNetX MNXR102871

4. diphosphate transport, mitochondrion-mitochondrial membrane
   diphosphate [mitochondrion] <-> diphosphate [mitochondrial membrane]
   MetaNetX MNXR103112

Genes: PIC2, MIR1

Subsystem: Transport [m, mm]